One subsystem of Cucumber (AsaLap/PlantGEMs), a genome-scale metabolic model of an organism or community that the file does not name: 16 reactions and 39 genes.

reaction | equation | compartment | EC | gene rule | PMID
acetyl-CoA C-acyltransferase, putative / 3-ketoacyl-CoA thiolase, putative | 2 Acetyl-CoA <-> Acetoacetyl-CoA + CoA_c | cytosol | 2.3.1.16, 2.3.1.9 | CsGy3G011190.1 or CsGy2G009250.1 or CsGy3G025410.1 or CsGy3G011190.1 or CsGy2G009250.1 or CsGy3G025410.1 or CsGy7G002280.1 or CsGy1G015080.1 or CsGy3G011190.1 or CsGy2G009250.1 or CsGy3G025410.1 | -
2-oxoglutarate dehydrogenase E1 component, putative / oxoglutarate decarboxylase, putative / alpha-ketoglutaric dehydrogenase, putative | 2-Oxoadipate + CoA_c + NAD+ -> Glutaryl-CoA + CO2_c + NADH + H+_c | cytosol | 1.8.1.4, 2.3.1.61 | CsGy3G015310.1 or CsGy6G000080.1 or CsGy6G016520.1 or CsGy6G016520.1 or CsGy7G009400.1 or CsGy7G009400.1 | -
acetyl-CoA C-acyltransferase, putative / 3-ketoacyl-CoA thiolase, putative | 2 Acetyl-CoA <-> Acetoacetyl-CoA + CoA_m | mitochondrion | 2.3.1.9 | CsGy7G002280.1 or CsGy1G015080.1 | -
acetyl-CoA C-acyltransferase, putative / 3-ketoacyl-CoA thiolase, putative | 2 Acetyl-CoA <-> Acetoacetyl-CoA + CoA | compartment p | 2.3.1.9 | CsGy7G002280.1 or CsGy1G015080.1 | -
acetyl-CoA C-acyltransferase, putative / 3-ketoacyl-CoA thiolase, putative | 2 Acetyl-CoA <-> CoA_x + Acetoacetyl-CoA | compartment x | 2.3.1.9 | CsGy7G002280.1 or CsGy1G015080.1 | -
catalase 3 (SEN2) | 2 3-Hydroxyanthranilate + 2 Oxygen_c -> Cinnavalininate + 2 H2O2 | cytosol | 1.11.1.6 | CsGy4G025230.1 or CsGy4G025240.1 or CsGy6G018080.1 or CsGy4G025230.1 or CsGy4G025240.1 or CsGy6G018080.1 | -
protein arginine N-methyltransferase family protein | Activated methyl group + 3-Hydroxyanthranilate -> 3-Methoxyanthranilate | cytosol | 2.1.1.- | CsGy1G027130.1 or CsGy1G031990.1 or CsGy5G013780.1 or CsGy3G024060.1 or CsGy5G004170.1 or CsGy1G027130.1 or CsGy1G012860.1 | -
aldehyde dehydrogenase, mitochondrial (ALDH3) | Indole-3-acetaldehyde + NAD+ + H2O_c -> Indole-3-acetate + NADH + H+_c | cytosol | 1.2.1.3 | CsGy1G001560.1 or CsGy2G003080.1 or CsGy1G019190.1 or CsGy7G020720.1 or CsGy2G003080.1 or CsGy1G001560.1 or CsGy1G019190.1 or CsGy4G005040.1 | -
protein arginine N-methyltransferase family protein | 3-(2-Aminoethyl)-1H-indol-5-ol + Activated methyl group -> 5-Methoxytryptamine | cytosol | 2.1.1.- | CsGy1G027130.1 or CsGy1G031990.1 or CsGy5G013780.1 or CsGy3G024060.1 or CsGy5G004170.1 or CsGy1G027130.1 or CsGy1G012860.1 | -
enoyl-CoA hydratase/isomerase family protein | Crotonoyl-CoA + H2O_x <-> (S)-3-Hydroxybutanoyl-CoA | compartment x | 4.2.1.17 | CsGy6G017390.1 or CsGy3G002320.1 | -
nitrilase 2 (NIT2) | 3-Indoleacetonitrile + 2 H2O_c -> Indole-3-acetate + NH3_c | cytosol | 3.5.5.1 | CsGy1G014790.1 or CsGy1G014790.1 | -
tRNA synthetase class I (W and Y) family protein | tRNA(Trp)_c + ATP_c + L-Tryptophan -> L-Tryptophanyl-tRNA(Trp)_c + AMP_c + Pyrophosphate_c | cytosol | 6.1.1.2 | CsGy5G010890.1 | -
protein arginine N-methyltransferase family protein | Xanthurenic acid -> 8-Methoxykynurenate | cytosol | 2.1.1.- | CsGy1G027130.1 or CsGy1G031990.1 or CsGy5G013780.1 or CsGy3G024060.1 or CsGy5G004170.1 or CsGy1G027130.1 or CsGy1G012860.1 | -
2,3-biphosphoglycerate-independent phosphoglycerate mutase family protein / phosphoglyceromutase family protein | 3-Hydroxy-L-kynurenine -> 3-Hydroxykynurenamine + CO2_c | cytosol | 4.1.1.- | CsGy5G029230.1 | -
aldehyde dehydrogenase, mitochondrial (ALDH3) | 5-Hydroxyindoleacetaldehyde + NAD+ + H2O_c -> 5-Hydroxyindoleacetate + H+_c + NADH | cytosol | 1.2.1.3 | CsGy1G001560.1 or CsGy2G003080.1 or CsGy1G019190.1 or CsGy7G020720.1 or CsGy2G003080.1 or CsGy1G001560.1 or CsGy1G019190.1 or CsGy4G005040.1 | -
isoflavone reductase, putative | 5-(3'-Carboxy-3'-oxopropenyl)-4,6-dihydroxypicolinate + NADPH -> 5-(3'-Carboxy-3'-oxopropyl)-4,6-dihydroxypicolinate + NADP+ | cytosol | 1.3.1.- | CsGy1G002350.1 or CsGy7G000130.1 or CsGy2G019920.1 or CsGy2G012300.1 or CsGy7G000140.1 or CsGy7G000120.1 or CsGy7G006250.1 or CsGy2G012290.1 or CsGy5G017380.1 or CsGy3G026000.1 or CsGy3G025990.1 | -

Subsystem: Tryptophan metabolism